Threonine and Lysine Metabolism in an organism or community that the file does not name
Subsystem of ModelinRefCondition_aicar_c (bgoli/cbmpy-dev), a genome-scale metabolic model of an organism or community that the file does not name. It holds 10 reactions.
The model file names no subsystems; reactions are grouped by the subsystem or pathway that their identifiers have in BiGG, VMH, KEGG or MetaCyc, so a group may be only a fragment of its pathway.

reaction | equation | compartment | EC | gene rule | PMID
HSK: homoserine kinase | ATP + L-Homoserine => ADP + H+ + O-Phospho-L-homoserine | cytosol | 2.7.1.39 | - | -
THRS: threonine synthase | H2O + O-Phospho-L-homoserine => Phosphate + L-Threonine | cytosol | 4.2.3.1 | - | -
SDPDS: succinyl-diaminopimelate desuccinylase | H2O + N-Succinyl-LL-2,6-diaminoheptanedioate => LL-2,6-Diaminoheptanedioate + Succinate | cytosol | 3.5.1.18 | - | -
DAPE: diaminopimelate epimerase | LL-2,6-Diaminoheptanedioate <=> meso-2,6-Diaminoheptanedioate | cytosol | 5.1.1.7 | - | -
DAPDC: diaminopimelate decarboxylase | H+ + meso-2,6-Diaminoheptanedioate => CO2 + L-Lysine | cytosol | 4.1.1.20 | - | -
LYSDC: lysine decarboxylase | H+ + L-Lysine => CO2 + 1,5-Diaminopentane | cytosol | 4.1.1.18 | - | -
SDPTA: succinyldiaminopimelate transaminase | 2-Oxoglutarate + N-Succinyl-LL-2,6-diaminoheptanedioate <=> L-Glutamate + N-Succinyl-2-L-amino-6-oxoheptanedioate | cytosol | 2.6.1.17 | - | -
DHDPS: dihydrodipicolinate synthase | Pyruvate + L-Aspartate 4-semialdehyde => H+ + 2 H2O + 2,3-Dihydrodipicolinate | cytosol | - | - | -
DHDPRy: dihydrodipicolinate reductase (NADPH) | H+ + NADPH + 2,3-Dihydrodipicolinate => NADP+ + 2,3,4,5-Tetrahydrodipicolinate | cytosol | 1.3.1.26 | - | -
THDPS: tetrahydrodipicolinate succinylase | H2O + 2,3,4,5-Tetrahydrodipicolinate + Succinyl-CoA => CoA + N-Succinyl-2-L-amino-6-oxoheptanedioate | cytosol | 2.3.1.117 | - | -